modelKMX_Inulinase (edkerk/pcSecYeastSpecies): Transport (part 48 of 111)
Organism: an organism or community that the file does not name
21474 reactions and 269 genes.
The model file names no subsystems; reactions are grouped by the subsystem or pathway that their identifiers have in BiGG, VMH, KEGG or MetaCyc, so a group may be only a fragment of its pathway.

7044. KLMA 10234 M8 GNG G4 mature HDSVII Vps1p Chc1p Clc1p (KLMA_10234_HDSVII_sec_Vps1p_Chc1p_Clc1p_complex)
   H2O [cytoplasm] + GTP [cytoplasm] + KLMA_10234_M8_GNG_G4_mature [cell envelope] -> H+ [cytoplasm] + phosphate [cytoplasm] + GDP [cytoplasm] + KLMA 10234 folding [extracellular]

7045. r_0111_2_complex_formation
   KLMA 10234 folding [extracellular] -> r 0111 2 complex [cytoplasm]

7046. KLMA_10244_Post_translation_PSTA_sec_BIP_NEFS_complex
   12 ATP [cytoplasm] + 12 H2O [cytoplasm] + KLMA 10244 translocate 3 [cytoplasm] -> 12 H+ [cytoplasm] + 12 ADP [cytoplasm] + 12 phosphate [cytoplasm] + KLMA_10244 [endoplasmic reticulum]

7047. KLMA_10244_Survaliancecplx formation of misfoled protein_Yos9p_Hrd1p_Hrd3p (KLMA_10244_ERADL_sec_Sbh1p_Sss1p_Ssh1p_Cdc48p_Ubx2p_Ufd1p_Npl4p_complex)
   8 Ubiquitin for Transfer [cytoplasm] + KLMA_10244_misf_G5 [endoplasmic reticulum] -> 8 Ubiquitin [cytoplasm] + KLMA 10244 misf G6 [cytoplasm]

7048. KLMA 10244 mature LDSV Arf1p Sec3p Sec5p Sec6p Sec8p Sec10p Sec15p Exo70p Exo84p Sec4p Chc1p Clc1p (KLMA_10244_LDSV_sec_Arf1p_Sec3p_Sec5p_Sec6p_Sec8p_Sec10p_Sec15p_Exo70p_Exo84p_Sec4p_Chc1p_Clc1p_complex)
   H2O [cytoplasm] + GTP [cytoplasm] + KLMA 10244 mature[Golgi] [Golgi] -> H+ [cytoplasm] + phosphate [cytoplasm] + GDP [cytoplasm] + KLMA_10244_folding [cell envelope]

7049. r_0423_1_complex_formation
   KLMA_10244_folding [cell envelope] -> r 0423 1 complex [cytoplasm]

7050. KLMA_10257 Signal peptidase (KLMA_10257_co_translation_TC_sec_SPC_complex)
   H2O [cytoplasm] + KLMA 10257 translocate 3 [cytoplasm] -> KLMA_10257 [endoplasmic reticulum] + KLMA_10257_sp [endoplasmic reticulum]

7051. KLMA_10257_export sp to cytosol (KLMA_10257_export_sp_to_c)
   KLMA_10257_sp [endoplasmic reticulum] -> KLMA 10257 sp [cytoplasm]

7052. KLMA 10257 M9 ERADM sec Sbh1p Sss1p Ssh1p Cdc48p Ubx2p Ufd1p Npl4p complex (KLMA_10257_ERADM_sec_Sbh1p_Sss1p_Ssh1p_Cdc48p_Ubx2p_Ufd1p_Npl4p_complex)
   8 Ubiquitin for Transfer [cytoplasm] + KLMA_10257_M9_misf_G5 [endoplasmic reticulum] -> 8 Ubiquitin [cytoplasm] + KLMA 10257 M9 misf G6 [cytoplasm]

7053. KLMA 10257 M9 ERAD sec Dsk2p Rad23p Png1p Uba1p complex (KLMA_10257_ERAD7A_sec_Dsk2p_Rad23p_Png1p_Uba1p_complex)
   KLMA 10257 M9 misf G6 [cytoplasm] -> 4 N-acetyl-alpha-D-glucosamine 1-phosphate [cytoplasm] + 14 D-mannose [endoplasmic reticulum] + KLMA 10257 misfolding [cytoplasm]

7054. KLMA 10257 M8 GNG G4 mature GLER COPI formation Arf1p Gea1p Gea2p Rer1p Erd2p Cop1p Sec26p Sec27p Sec21p Ret2p Sec28p Ret3p (KLMA_10257_GLER_COPI_formation_sec_Arf1p_Gea1p_Gea2p_Rer1p_Erd2p_Cop1p_Sec26p_Sec27p_Sec21p_Ret2p_Sec28p_Ret3p_complex)
   2 H2O [cytoplasm] + 2 GTP [cytoplasm] + KLMA 10257 M8 GNG G4 mature[Golgi] [Golgi] -> 2 H+ [cytoplasm] + 2 phosphate [cytoplasm] + 2 GDP [cytoplasm] + KLMA 10257 M8 GNG G4 mature COPI G1 [cytoplasm]

7055. KLMA 10257 M8 GNG G4 mature GLER COPI uncoating and fission Rer1p Ret2p Cop1p Sec27p Sec21p Bet1p (KLMA_10257_GLER_COPI_uncoating_and_fission_sec_Rer1p_Ret2p_Cop1p_Sec27p_Sec21p_Bet1p_complex)
   KLMA 10257 M8 GNG G4 mature COPI G1 [cytoplasm] -> KLMA_10257_mature [endoplasmic reticulum]

7056. KLMA_10260 Signal peptidase (KLMA_10260_co_translation_TC_sec_SPC_complex)
   H2O [cytoplasm] + KLMA 10260 translocate 3 [cytoplasm] -> KLMA_10260 [endoplasmic reticulum] + KLMA_10260_sp [endoplasmic reticulum]

7057. KLMA_10260_export sp to cytosol (KLMA_10260_export_sp_to_c)
   KLMA_10260_sp [endoplasmic reticulum] -> KLMA 10260 sp [cytoplasm]

7058. KLMA_10260_GPI_G6_M9_Survaliancecplx formation of misfoled protein_Yos9p_Hrd1p_Hrd3p (KLMA_10260_ERADL_sec_Sbh1p_Sss1p_Ssh1p_Cdc48p_Ubx2p_Ufd1p_Npl4p_complex)
   8 Ubiquitin for Transfer [cytoplasm] + KLMA_10260_GPI_G6_M9_misf_G5 [endoplasmic reticulum] -> 8 Ubiquitin [cytoplasm] + KLMA 10260 GPI G6 M9 misf G6 [cytoplasm]

7059. KLMA 10260 GPI G6 M9 ERAD sec Dsk2p Rad23p Png1p Uba1p complex (KLMA_10260_ERAD7A_sec_Dsk2p_Rad23p_Png1p_Uba1p_complex)
   KLMA 10260 GPI G6 M9 misf G6 [cytoplasm] -> 28 N-acetyl-alpha-D-glucosamine 1-phosphate [cytoplasm] + 98 D-mannose [endoplasmic reticulum] + KLMA 10260 misfolding [cytoplasm]

7060. KLMA 10260 GPI G6 M8 GNG G4 mature HDSVI Arf1p Pep12p Swa2p Chc1p Clc1p Apl4p Apl2p Apm1p Aps1p (KLMA_10260_HDSVI_sec_Arf1p_Pep12p_Swa2p_Chc1p_Clc1p_Apl4p_Apl2p_Apm1p_Aps1p_complex)
   H2O [cytoplasm] + GTP [cytoplasm] + KLMA 10260 GPI G6 M8 GNG G4 mature[Golgi] [Golgi] -> H+ [cytoplasm] + phosphate [cytoplasm] + GDP [cytoplasm] + KLMA_10260_GPI_G6_M8_GNG_G4_mature [cell envelope]

7061. KLMA 10260 GPI G6 M8 GNG G4 mature HDSVII Vps1p Chc1p Clc1p (KLMA_10260_HDSVII_sec_Vps1p_Chc1p_Clc1p_complex)
   H2O [cytoplasm] + GTP [cytoplasm] + KLMA_10260_GPI_G6_M8_GNG_G4_mature [cell envelope] -> H+ [cytoplasm] + phosphate [cytoplasm] + GDP [cytoplasm] + KLMA 10260 folding [extracellular]

7062. r_0377_2_complex_formation
   KLMA 10260 folding [extracellular] -> r 0377 2 complex [cytoplasm]

7063. r_0379_2_complex_formation
   KLMA 10260 folding [extracellular] -> r 0379 2 complex [cytoplasm]

7064. r_0380_2_complex_formation
   KLMA 10260 folding [extracellular] -> r 0380 2 complex [cytoplasm]

7065. r_1200_2_complex_formation
   KLMA 10260 folding [extracellular] -> r 1200 2 complex [cytoplasm]

7066. Importing KLMA_10279 into m (KLMA_10279_importing_m)
   KLMA 10279 peptide [cytoplasm] -> KLMA 10279 peptide [mitochondrion]

7067. export KLMA_10279 subunit from m (KLMA_10279_subunit_export_m)
   KLMA 10279 subunit [mitochondrion] -> KLMA 10279 subunit [cytoplasm]

7068. KLMA_10289 Signal peptidase (KLMA_10289_co_translation_TC_sec_SPC_complex)
   H2O [cytoplasm] + KLMA 10289 translocate 3 [cytoplasm] -> KLMA_10289 [endoplasmic reticulum] + KLMA_10289_sp [endoplasmic reticulum]

7069. KLMA_10289_OG_EROG_Pmt2p_Pmt5p_Pmt1p_Pmt6p_Pmt4p_Pmt3p_complex ER O-glycosylation (KLMA_10289_OG_EROG_sec_Pmt2p_Pmt5p_Pmt1p_Pmt6p_Pmt4p_Pmt3p_complex)
   dolichyl D-mannosyl phosphate [endoplasmic reticulum] + KLMA_10289 [endoplasmic reticulum] -> dolichyl phosphate[endoplasmic reticulum] + KLMA_10289_OG_M1 [endoplasmic reticulum]

7070. KLMA_10289_export sp to cytosol (KLMA_10289_export_sp_to_c)
   KLMA_10289_sp [endoplasmic reticulum] -> KLMA 10289 sp [cytoplasm]

7071. KLMA 10289 OG M1 M9 ERADM sec Sbh1p Sss1p Ssh1p Cdc48p Ubx2p Ufd1p Npl4p complex (KLMA_10289_ERADM_sec_Sbh1p_Sss1p_Ssh1p_Cdc48p_Ubx2p_Ufd1p_Npl4p_complex)
   8 Ubiquitin for Transfer [cytoplasm] + KLMA_10289_OG_M1_M9_misf_G5 [endoplasmic reticulum] -> 8 Ubiquitin [cytoplasm] + KLMA 10289 OG M1 M9 misf G6 [cytoplasm]

7072. KLMA 10289 OG M1 M9 ERAD sec Dsk2p Rad23p Png1p Uba1p complex (KLMA_10289_ERAD7A_sec_Dsk2p_Rad23p_Png1p_Uba1p_complex)
   KLMA 10289 OG M1 M9 misf G6 [cytoplasm] -> 12 N-acetyl-alpha-D-glucosamine 1-phosphate [cytoplasm] + 43 D-mannose [endoplasmic reticulum] + KLMA 10289 misfolding [cytoplasm]

7073. KLMA 10289 OG M1 M8 GNG G4 GOG G2 mature GLER COPI formation Arf1p Gea1p Gea2p Rer1p Erd2p Cop1p Sec26p Sec27p Sec21p Ret2p Sec28p Ret3p (KLMA_10289_GLER_COPI_formation_sec_Arf1p_Gea1p_Gea2p_Rer1p_Erd2p_Cop1p_Sec26p_Sec27p_Sec21p_Ret2p_Sec28p_Ret3p_complex)
   2 H2O [cytoplasm] + 2 GTP [cytoplasm] + KLMA 10289 OG M1 M8 GNG G4 GOG G2 mature[Golgi] [Golgi] -> 2 H+ [cytoplasm] + 2 phosphate [cytoplasm] + 2 GDP [cytoplasm] + KLMA 10289 OG M1 M8 GNG G4 GOG G2 mature COPI G1 [cytoplasm]

7074. KLMA 10289 OG M1 M8 GNG G4 GOG G2 mature GLER COPI uncoating and fission Rer1p Ret2p Cop1p Sec27p Sec21p Bet1p (KLMA_10289_GLER_COPI_uncoating_and_fission_sec_Rer1p_Ret2p_Cop1p_Sec27p_Sec21p_Bet1p_complex)
   KLMA 10289 OG M1 M8 GNG G4 GOG G2 mature COPI G1 [cytoplasm] -> KLMA_10289_mature [endoplasmic reticulum]

7075. KLMA_10289_OG_M1_M8_GNG_G4_GOG_G2_mature_GLER3_final demand (KLMA_10289_GLER3_Final_demand)
   KLMA_10289_mature [endoplasmic reticulum] -> KLMA_10289_folding [endoplasmic reticulum membrane]

7076. r_0922_complex_formation
   KLMA_10289_folding [endoplasmic reticulum membrane] -> r 0922 complex [cytoplasm]

7077. r_0923_complex_formation
   KLMA_10289_folding [endoplasmic reticulum membrane] -> r 0923 complex [cytoplasm]

7078. KLMA_10295 Signal peptidase (KLMA_10295_co_translation_TC_sec_SPC_complex)
   H2O [cytoplasm] + KLMA 10295 translocate 3 [cytoplasm] -> KLMA_10295 [endoplasmic reticulum] + KLMA_10295_sp [endoplasmic reticulum]

7079. KLMA_10295_export sp to cytosol (KLMA_10295_export_sp_to_c)
   KLMA_10295_sp [endoplasmic reticulum] -> KLMA 10295 sp [cytoplasm]

7080. KLMA_10295_M9_Survaliancecplx formation of misfoled protein_Yos9p_Hrd1p_Hrd3p (KLMA_10295_ERADL_sec_Sbh1p_Sss1p_Ssh1p_Cdc48p_Ubx2p_Ufd1p_Npl4p_complex)
   8 Ubiquitin for Transfer [cytoplasm] + KLMA_10295_M9_misf_G5 [endoplasmic reticulum] -> 8 Ubiquitin [cytoplasm] + KLMA 10295 M9 misf G6 [cytoplasm]

7081. KLMA 10295 M9 ERAD sec Dsk2p Rad23p Png1p Uba1p complex (KLMA_10295_ERAD7A_sec_Dsk2p_Rad23p_Png1p_Uba1p_complex)
   KLMA 10295 M9 misf G6 [cytoplasm] -> 4 N-acetyl-alpha-D-glucosamine 1-phosphate [cytoplasm] + 14 D-mannose [endoplasmic reticulum] + KLMA 10295 misfolding [cytoplasm]

7082. KLMA 10295 M8 GNG G4 mature LDSV Arf1p Sec3p Sec5p Sec6p Sec8p Sec10p Sec15p Exo70p Exo84p Sec4p Chc1p Clc1p (KLMA_10295_LDSV_sec_Arf1p_Sec3p_Sec5p_Sec6p_Sec8p_Sec10p_Sec15p_Exo70p_Exo84p_Sec4p_Chc1p_Clc1p_complex)
   H2O [cytoplasm] + GTP [cytoplasm] + KLMA 10295 M8 GNG G4 mature[Golgi] [Golgi] -> H+ [cytoplasm] + phosphate [cytoplasm] + GDP [cytoplasm] + KLMA_10295_folding [cell envelope]

7083. r_1389_3_fwd_complex_formation
   KLMA_10295_folding [cell envelope] -> r 1389 3 fwd complex [cytoplasm]

7084. r_1389_3_rvs_complex_formation
   KLMA_10295_folding [cell envelope] -> r 1389 3 rvs complex [cytoplasm]

7085. r_1703_2_complex_formation
   KLMA_10295_folding [cell envelope] -> r 1703 2 complex [cytoplasm]

7086. KLMA_10298 Signal peptidase (KLMA_10298_co_translation_TC_sec_SPC_complex)
   H2O [cytoplasm] + KLMA 10298 translocate 3 [cytoplasm] -> KLMA_10298 [endoplasmic reticulum] + KLMA_10298_sp [endoplasmic reticulum]

7087. KLMA_10298_OG_EROG_Pmt2p_Pmt5p_Pmt1p_Pmt6p_Pmt4p_Pmt3p_complex ER O-glycosylation (KLMA_10298_OG_EROG_sec_Pmt2p_Pmt5p_Pmt1p_Pmt6p_Pmt4p_Pmt3p_complex)
   dolichyl D-mannosyl phosphate [endoplasmic reticulum] + KLMA_10298 [endoplasmic reticulum] -> dolichyl phosphate[endoplasmic reticulum] + KLMA_10298_OG_M1 [endoplasmic reticulum]

7088. KLMA_10298_export sp to cytosol (KLMA_10298_export_sp_to_c)
   KLMA_10298_sp [endoplasmic reticulum] -> KLMA 10298 sp [cytoplasm]

7089. KLMA 10298 OG M1 M9 ERADM sec Sbh1p Sss1p Ssh1p Cdc48p Ubx2p Ufd1p Npl4p complex (KLMA_10298_ERADM_sec_Sbh1p_Sss1p_Ssh1p_Cdc48p_Ubx2p_Ufd1p_Npl4p_complex)
   8 Ubiquitin for Transfer [cytoplasm] + KLMA_10298_OG_M1_M9_misf_G5 [endoplasmic reticulum] -> 8 Ubiquitin [cytoplasm] + KLMA 10298 OG M1 M9 misf G6 [cytoplasm]

7090. KLMA 10298 OG M1 M9 ERAD sec Dsk2p Rad23p Png1p Uba1p complex (KLMA_10298_ERAD7A_sec_Dsk2p_Rad23p_Png1p_Uba1p_complex)
   KLMA 10298 OG M1 M9 misf G6 [cytoplasm] -> 2 N-acetyl-alpha-D-glucosamine 1-phosphate [cytoplasm] + 8 D-mannose [endoplasmic reticulum] + KLMA 10298 misfolding [cytoplasm]

7091. KLMA 10298 OG M1 M8 GNG G4 GOG G2 mature GLER COPI formation Arf1p Gea1p Gea2p Rer1p Erd2p Cop1p Sec26p Sec27p Sec21p Ret2p Sec28p Ret3p (KLMA_10298_GLER_COPI_formation_sec_Arf1p_Gea1p_Gea2p_Rer1p_Erd2p_Cop1p_Sec26p_Sec27p_Sec21p_Ret2p_Sec28p_Ret3p_complex)
   2 H2O [cytoplasm] + 2 GTP [cytoplasm] + KLMA 10298 OG M1 M8 GNG G4 GOG G2 mature[Golgi] [Golgi] -> 2 H+ [cytoplasm] + 2 phosphate [cytoplasm] + 2 GDP [cytoplasm] + KLMA 10298 OG M1 M8 GNG G4 GOG G2 mature COPI G1 [cytoplasm]

7092. KLMA 10298 OG M1 M8 GNG G4 GOG G2 mature GLER COPI uncoating and fission Rer1p Ret2p Cop1p Sec27p Sec21p Bet1p (KLMA_10298_GLER_COPI_uncoating_and_fission_sec_Rer1p_Ret2p_Cop1p_Sec27p_Sec21p_Bet1p_complex)
   KLMA 10298 OG M1 M8 GNG G4 GOG G2 mature COPI G1 [cytoplasm] -> KLMA_10298_mature [endoplasmic reticulum]

7093. KLMA_10311 Signal peptidase (KLMA_10311_co_translation_TC_sec_SPC_complex)
   H2O [cytoplasm] + KLMA 10311 translocate 3 [cytoplasm] -> KLMA_10311 [endoplasmic reticulum] + KLMA_10311_sp [endoplasmic reticulum]

7094. KLMA_10311_OG_EROG_Pmt2p_Pmt5p_Pmt1p_Pmt6p_Pmt4p_Pmt3p_complex ER O-glycosylation (KLMA_10311_OG_EROG_sec_Pmt2p_Pmt5p_Pmt1p_Pmt6p_Pmt4p_Pmt3p_complex)
   dolichyl D-mannosyl phosphate [endoplasmic reticulum] + KLMA_10311 [endoplasmic reticulum] -> dolichyl phosphate[endoplasmic reticulum] + KLMA_10311_OG_M1 [endoplasmic reticulum]

7095. KLMA_10311_export sp to cytosol (KLMA_10311_export_sp_to_c)
   KLMA_10311_sp [endoplasmic reticulum] -> KLMA 10311 sp [cytoplasm]

7096. KLMA_10311_OG_M1_M9_Survaliancecplx formation of misfoled protein_Yos9p_Hrd1p_Hrd3p (KLMA_10311_ERADL_sec_Sbh1p_Sss1p_Ssh1p_Cdc48p_Ubx2p_Ufd1p_Npl4p_complex)
   8 Ubiquitin for Transfer [cytoplasm] + KLMA_10311_OG_M1_M9_misf_G5 [endoplasmic reticulum] -> 8 Ubiquitin [cytoplasm] + KLMA 10311 OG M1 M9 misf G6 [cytoplasm]

7097. KLMA 10311 OG M1 M9 ERAD sec Dsk2p Rad23p Png1p Uba1p complex (KLMA_10311_ERAD7A_sec_Dsk2p_Rad23p_Png1p_Uba1p_complex)
   KLMA 10311 OG M1 M9 misf G6 [cytoplasm] -> 2 N-acetyl-alpha-D-glucosamine 1-phosphate [cytoplasm] + 8 D-mannose [endoplasmic reticulum] + KLMA 10311 misfolding [cytoplasm]

7098. KLMA 10311 OG M1 M8 GNG G4 GOG G2 mature CPYI Gga1p Gga2p Arf1p Apl4p Apl2p Apm1p Aps1p Chc1p Clc1p Pep12p Vps45p Vps5p Swa2p (KLMA_10311_CPYI_sec_Gga1p_Gga2p_Arf1p_Apl4p_Apl2p_Apm1p_Aps1p_Chc1p_Clc1p_Pep12p_Vps45p_Vps5p_Swa2p_complex)
   4 H2O [cytoplasm] + 4 GTP [cytoplasm] + KLMA 10311 OG M1 M8 GNG G4 GOG G2 mature[Golgi] [Golgi] -> 4 H+ [cytoplasm] + 4 phosphate [cytoplasm] + 4 GDP [cytoplasm] + KLMA 10311 OG M1 M8 GNG G4 GOG G2 mature CPY G1 [vacuole]

7099. KLMA 10311 OG M1 M8 GNG G4 GOG G2 mature CPYII Vps4p Vps27p Apl6p Aps3p Apm3p Apl5p Vam3p (KLMA_10311_CPYII_sec_Vps4p_Vps27p_Apl6p_Aps3p_Apm3p_Apl5p_Vam3p_complex)
   ATP [cytoplasm] + H2O [cytoplasm] + KLMA 10311 OG M1 M8 GNG G4 GOG G2 mature CPY G1 [vacuole] -> H+ [cytoplasm] + ADP [cytoplasm] + phosphate [cytoplasm] + KLMA 10311 folding [vacuole]

7100. r_1659_fwd_complex_formation
   KLMA 10311 folding [vacuole] -> r 1659 fwd complex [cytoplasm]

7101. r_1659_rvs_complex_formation
   KLMA 10311 folding [vacuole] -> r 1659 rvs complex [cytoplasm]

7102. r_1663_fwd_complex_formation
   KLMA 10311 folding [vacuole] -> r 1663 fwd complex [cytoplasm]

7103. r_1663_rvs_complex_formation
   KLMA 10311 folding [vacuole] -> r 1663 rvs complex [cytoplasm]

7104. r_1667_fwd_complex_formation
   KLMA 10311 folding [vacuole] -> r 1667 fwd complex [cytoplasm]

7105. r_1667_rvs_complex_formation
   KLMA 10311 folding [vacuole] -> r 1667 rvs complex [cytoplasm]

7106. Importing KLMA_10336 into m (KLMA_10336_importing_m)
   KLMA 10336 peptide [cytoplasm] -> KLMA 10336 peptide [mitochondrion]

7107. export KLMA_10336 subunit from m (KLMA_10336_subunit_export_m)
   KLMA 10336 subunit [mitochondrion] -> KLMA 10336 subunit [cytoplasm]

7108. KLMA_10342_Post_translation_PSTA_sec_BIP_NEFS_complex
   10 ATP [cytoplasm] + 10 H2O [cytoplasm] + KLMA 10342 translocate 3 [cytoplasm] -> 10 H+ [cytoplasm] + 10 ADP [cytoplasm] + 10 phosphate [cytoplasm] + KLMA_10342 [endoplasmic reticulum]

7109. KLMA_10342_ERADM_sec_Sbh1p_Sss1p_Ssh1p_Cdc48p_Ubx2p_Ufd1p_Npl4p_complex
   8 Ubiquitin for Transfer [cytoplasm] + KLMA_10342_misf_G5 [endoplasmic reticulum] -> 8 Ubiquitin [cytoplasm] + KLMA 10342 misf G6 [cytoplasm]

7110. KLMA 10342 mature GLER COPI formation Arf1p Gea1p Gea2p Rer1p Erd2p Cop1p Sec26p Sec27p Sec21p Ret2p Sec28p Ret3p (KLMA_10342_GLER_COPI_formation_sec_Arf1p_Gea1p_Gea2p_Rer1p_Erd2p_Cop1p_Sec26p_Sec27p_Sec21p_Ret2p_Sec28p_Ret3p_complex)
   2 H2O [cytoplasm] + 2 GTP [cytoplasm] + KLMA 10342 mature[Golgi] [Golgi] -> 2 H+ [cytoplasm] + 2 phosphate [cytoplasm] + 2 GDP [cytoplasm] + KLMA 10342 mature COPI G1 [cytoplasm]

7111. KLMA 10342 mature GLER COPI uncoating and fission Rer1p Ret2p Cop1p Sec27p Sec21p Bet1p (KLMA_10342_GLER_COPI_uncoating_and_fission_sec_Rer1p_Ret2p_Cop1p_Sec27p_Sec21p_Bet1p_complex)
   KLMA 10342 mature COPI G1 [cytoplasm] -> KLMA_10342_mature [endoplasmic reticulum]

7112. KLMA_10350 Signal peptidase (KLMA_10350_co_translation_TC_sec_SPC_complex)
   H2O [cytoplasm] + KLMA 10350 translocate 3 [cytoplasm] -> KLMA_10350 [endoplasmic reticulum] + KLMA_10350_sp [endoplasmic reticulum]

7113. KLMA_10350_export sp to cytosol (KLMA_10350_export_sp_to_c)
   KLMA_10350_sp [endoplasmic reticulum] -> KLMA 10350 sp [cytoplasm]

7114. KLMA_10350_M9_Survaliancecplx formation of misfoled protein_Yos9p_Hrd1p_Hrd3p (KLMA_10350_ERADL_sec_Sbh1p_Sss1p_Ssh1p_Cdc48p_Ubx2p_Ufd1p_Npl4p_complex)
   8 Ubiquitin for Transfer [cytoplasm] + KLMA_10350_M9_misf_G5 [endoplasmic reticulum] -> 8 Ubiquitin [cytoplasm] + KLMA 10350 M9 misf G6 [cytoplasm]

7115. KLMA 10350 M9 ERAD sec Dsk2p Rad23p Png1p Uba1p complex (KLMA_10350_ERAD7A_sec_Dsk2p_Rad23p_Png1p_Uba1p_complex)
   KLMA 10350 M9 misf G6 [cytoplasm] -> 6 N-acetyl-alpha-D-glucosamine 1-phosphate [cytoplasm] + 21 D-mannose [endoplasmic reticulum] + KLMA 10350 misfolding [cytoplasm]

7116. KLMA_10353 Signal peptidase (KLMA_10353_co_translation_TC_sec_SPC_complex)
   H2O [cytoplasm] + KLMA 10353 translocate 3 [cytoplasm] -> KLMA_10353 [endoplasmic reticulum] + KLMA_10353_sp [endoplasmic reticulum]

7117. KLMA_10353_export sp to cytosol (KLMA_10353_export_sp_to_c)
   KLMA_10353_sp [endoplasmic reticulum] -> KLMA 10353 sp [cytoplasm]

7118. KLMA_10353_Survaliancecplx formation of misfoled protein_Yos9p_Hrd1p_Hrd3p (KLMA_10353_ERADL_sec_Sbh1p_Sss1p_Ssh1p_Cdc48p_Ubx2p_Ufd1p_Npl4p_complex)
   8 Ubiquitin for Transfer [cytoplasm] + KLMA_10353_misf_G5 [endoplasmic reticulum] -> 8 Ubiquitin [cytoplasm] + KLMA 10353 misf G6 [cytoplasm]

7119. KLMA 10353 mature LDSV Arf1p Sec3p Sec5p Sec6p Sec8p Sec10p Sec15p Exo70p Exo84p Sec4p Chc1p Clc1p (KLMA_10353_LDSV_sec_Arf1p_Sec3p_Sec5p_Sec6p_Sec8p_Sec10p_Sec15p_Exo70p_Exo84p_Sec4p_Chc1p_Clc1p_complex)
   H2O [cytoplasm] + GTP [cytoplasm] + KLMA 10353 mature[Golgi] [Golgi] -> H+ [cytoplasm] + phosphate [cytoplasm] + GDP [cytoplasm] + KLMA_10353_folding [cell envelope]

7120. r_1223_14_complex_formation
   KLMA_10353_folding [cell envelope] -> r 1223 14 complex [cytoplasm]

7121. r_1225_14_complex_formation
   KLMA_10353_folding [cell envelope] -> r 1225 14 complex [cytoplasm]

7122. r_1227_13_complex_formation
   KLMA_10353_folding [cell envelope] -> r 1227 13 complex [cytoplasm]

7123. r_1229_13_complex_formation
   KLMA_10353_folding [cell envelope] -> r 1229 13 complex [cytoplasm]

7124. r_1231_13_complex_formation
   KLMA_10353_folding [cell envelope] -> r 1231 13 complex [cytoplasm]

7125. r_1280_13_complex_formation
   KLMA_10353_folding [cell envelope] -> r 1280 13 complex [cytoplasm]

7126. r_1287_13_complex_formation
   KLMA_10353_folding [cell envelope] -> r 1287 13 complex [cytoplasm]

7127. r_1290_13_complex_formation
   KLMA_10353_folding [cell envelope] -> r 1290 13 complex [cytoplasm]

7128. r_1300_12_complex_formation
   KLMA_10353_folding [cell envelope] -> r 1300 12 complex [cytoplasm]

7129. r_1302_13_complex_formation
   KLMA_10353_folding [cell envelope] -> r 1302 13 complex [cytoplasm]

7130. KLMA_10370 Signal peptidase (KLMA_10370_co_translation_TC_sec_SPC_complex)
   H2O [cytoplasm] + KLMA 10370 translocate 3 [cytoplasm] -> KLMA_10370 [endoplasmic reticulum] + KLMA_10370_sp [endoplasmic reticulum]

7131. KLMA_10370_OG_EROG_Pmt2p_Pmt5p_Pmt1p_Pmt6p_Pmt4p_Pmt3p_complex ER O-glycosylation (KLMA_10370_OG_EROG_sec_Pmt2p_Pmt5p_Pmt1p_Pmt6p_Pmt4p_Pmt3p_complex)
   dolichyl D-mannosyl phosphate [endoplasmic reticulum] + KLMA_10370 [endoplasmic reticulum] -> dolichyl phosphate[endoplasmic reticulum] + KLMA_10370_OG_M1 [endoplasmic reticulum]

7132. KLMA_10370_export sp to cytosol (KLMA_10370_export_sp_to_c)
   KLMA_10370_sp [endoplasmic reticulum] -> KLMA 10370 sp [cytoplasm]

7133. KLMA_10370_OG_M1_M9_Survaliancecplx formation of misfoled protein_Yos9p_Hrd1p_Hrd3p (KLMA_10370_ERADL_sec_Sbh1p_Sss1p_Ssh1p_Cdc48p_Ubx2p_Ufd1p_Npl4p_complex)
   8 Ubiquitin for Transfer [cytoplasm] + KLMA_10370_OG_M1_M9_misf_G5 [endoplasmic reticulum] -> 8 Ubiquitin [cytoplasm] + KLMA 10370 OG M1 M9 misf G6 [cytoplasm]

7134. KLMA 10370 OG M1 M9 ERAD sec Dsk2p Rad23p Png1p Uba1p complex (KLMA_10370_ERAD7A_sec_Dsk2p_Rad23p_Png1p_Uba1p_complex)
   KLMA 10370 OG M1 M9 misf G6 [cytoplasm] -> 4 N-acetyl-alpha-D-glucosamine 1-phosphate [cytoplasm] + 15 D-mannose [endoplasmic reticulum] + KLMA 10370 misfolding [cytoplasm]

7135. KLMA 10370 OG M1 M8 GNG G4 GOG G2 mature LDSV Arf1p Sec3p Sec5p Sec6p Sec8p Sec10p Sec15p Exo70p Exo84p Sec4p Chc1p Clc1p (KLMA_10370_LDSV_sec_Arf1p_Sec3p_Sec5p_Sec6p_Sec8p_Sec10p_Sec15p_Exo70p_Exo84p_Sec4p_Chc1p_Clc1p_complex)
   H2O [cytoplasm] + GTP [cytoplasm] + KLMA 10370 OG M1 M8 GNG G4 GOG G2 mature[Golgi] [Golgi] -> H+ [cytoplasm] + phosphate [cytoplasm] + GDP [cytoplasm] + KLMA_10370_folding [cell envelope]

7136. r_1310_3_fwd_complex_formation
   KLMA_10370_folding [cell envelope] -> r 1310 3 fwd complex [cytoplasm]

7137. r_1310_3_rvs_complex_formation
   KLMA_10370_folding [cell envelope] -> r 1310 3 rvs complex [cytoplasm]

7138. r_1360_3_fwd_complex_formation
   KLMA_10370_folding [cell envelope] -> r 1360 3 fwd complex [cytoplasm]

7139. r_1360_3_rvs_complex_formation
   KLMA_10370_folding [cell envelope] -> r 1360 3 rvs complex [cytoplasm]

7140. r_1478_5_fwd_complex_formation
   KLMA_10370_folding [cell envelope] -> r 1478 5 fwd complex [cytoplasm]

7141. r_1478_5_rvs_complex_formation
   KLMA_10370_folding [cell envelope] -> r 1478 5 rvs complex [cytoplasm]

7142. Importing KLMA_10383 into n (KLMA_10383_importing_n)
   KLMA 10383 peptide [cytoplasm] -> KLMA 10383 peptide [nucleus]

7143. export KLMA_10383 subunit from n (KLMA_10383_subunit_export_n)
   KLMA 10383 subunit [nucleus] -> KLMA 10383 subunit [cytoplasm]

7144. KLMA_10386_Post_translation_PSTA_sec_BIP_NEFS_complex
   14 ATP [cytoplasm] + 14 H2O [cytoplasm] + KLMA 10386 translocate 3 [cytoplasm] -> 14 H+ [cytoplasm] + 14 ADP [cytoplasm] + 14 phosphate [cytoplasm] + KLMA_10386 [endoplasmic reticulum]

7145. KLMA_10386_Survaliancecplx formation of misfoled protein_Yos9p_Hrd1p_Hrd3p (KLMA_10386_ERADL_sec_Sbh1p_Sss1p_Ssh1p_Cdc48p_Ubx2p_Ufd1p_Npl4p_complex)
   8 Ubiquitin for Transfer [cytoplasm] + KLMA_10386_misf_G5 [endoplasmic reticulum] -> 8 Ubiquitin [cytoplasm] + KLMA 10386 misf G6 [cytoplasm]

7146. KLMA 10386 mature LDSV Arf1p Sec3p Sec5p Sec6p Sec8p Sec10p Sec15p Exo70p Exo84p Sec4p Chc1p Clc1p (KLMA_10386_LDSV_sec_Arf1p_Sec3p_Sec5p_Sec6p_Sec8p_Sec10p_Sec15p_Exo70p_Exo84p_Sec4p_Chc1p_Clc1p_complex)
   H2O [cytoplasm] + GTP [cytoplasm] + KLMA 10386 mature[Golgi] [Golgi] -> H+ [cytoplasm] + phosphate [cytoplasm] + GDP [cytoplasm] + KLMA_10386_folding [cell envelope]

7147. r_1318_26_complex_formation
   KLMA_10386_folding [cell envelope] -> r 1318 26 complex [cytoplasm]

7148. r_1319_26_fwd_complex_formation
   KLMA_10386_folding [cell envelope] -> r 1319 26 fwd complex [cytoplasm]

7149. r_1319_26_rvs_complex_formation
   KLMA_10386_folding [cell envelope] -> r 1319 26 rvs complex [cytoplasm]

7150. r_1327_26_complex_formation
   KLMA_10386_folding [cell envelope] -> r 1327 26 complex [cytoplasm]

7151. r_1330_26_complex_formation
   KLMA_10386_folding [cell envelope] -> r 1330 26 complex [cytoplasm]

7152. r_1332_21_complex_formation
   KLMA_10386_folding [cell envelope] -> r 1332 21 complex [cytoplasm]

7153. r_1342_26_complex_formation
   KLMA_10386_folding [cell envelope] -> r 1342 26 complex [cytoplasm]

7154. r_1345_20_complex_formation
   KLMA_10386_folding [cell envelope] -> r 1345 20 complex [cytoplasm]

7155. r_1354_27_complex_formation
   KLMA_10386_folding [cell envelope] -> r 1354 27 complex [cytoplasm]

7156. r_1356_25_complex_formation
   KLMA_10386_folding [cell envelope] -> r 1356 25 complex [cytoplasm]

7157. r_1357_28_complex_formation
   KLMA_10386_folding [cell envelope] -> r 1357 28 complex [cytoplasm]

7158. r_1361_27_complex_formation
   KLMA_10386_folding [cell envelope] -> r 1361 27 complex [cytoplasm]

7159. r_1363_28_complex_formation
   KLMA_10386_folding [cell envelope] -> r 1363 28 complex [cytoplasm]

7160. r_1364_26_complex_formation
   KLMA_10386_folding [cell envelope] -> r 1364 26 complex [cytoplasm]

7161. r_1365_30_complex_formation
   KLMA_10386_folding [cell envelope] -> r 1365 30 complex [cytoplasm]

7162. r_1367_28_complex_formation
   KLMA_10386_folding [cell envelope] -> r 1367 28 complex [cytoplasm]

7163. r_1368_26_complex_formation
   KLMA_10386_folding [cell envelope] -> r 1368 26 complex [cytoplasm]

7164. r_1369_27_complex_formation
   KLMA_10386_folding [cell envelope] -> r 1369 27 complex [cytoplasm]

7165. r_1371_27_complex_formation
   KLMA_10386_folding [cell envelope] -> r 1371 27 complex [cytoplasm]

7166. r_1373_27_complex_formation
   KLMA_10386_folding [cell envelope] -> r 1373 27 complex [cytoplasm]

7167. r_1374_26_complex_formation
   KLMA_10386_folding [cell envelope] -> r 1374 26 complex [cytoplasm]

7168. r_1375_27_complex_formation
   KLMA_10386_folding [cell envelope] -> r 1375 27 complex [cytoplasm]

7169. r_1376_26_complex_formation
   KLMA_10386_folding [cell envelope] -> r 1376 26 complex [cytoplasm]

7170. r_1377_28_complex_formation
   KLMA_10386_folding [cell envelope] -> r 1377 28 complex [cytoplasm]

7171. r_1378_28_complex_formation
   KLMA_10386_folding [cell envelope] -> r 1378 28 complex [cytoplasm]

7172. r_1379_27_complex_formation
   KLMA_10386_folding [cell envelope] -> r 1379 27 complex [cytoplasm]

7173. r_1401_26_complex_formation
   KLMA_10386_folding [cell envelope] -> r 1401 26 complex [cytoplasm]

7174. r_1402_26_complex_formation
   KLMA_10386_folding [cell envelope] -> r 1402 26 complex [cytoplasm]

7175. r_1403_26_complex_formation
   KLMA_10386_folding [cell envelope] -> r 1403 26 complex [cytoplasm]

7176. r_1497_5_fwd_complex_formation
   KLMA_10386_folding [cell envelope] -> r 1497 5 fwd complex [cytoplasm]

7177. r_1497_5_rvs_complex_formation
   KLMA_10386_folding [cell envelope] -> r 1497 5 rvs complex [cytoplasm]

7178. r_1499_5_fwd_complex_formation
   KLMA_10386_folding [cell envelope] -> r 1499 5 fwd complex [cytoplasm]

7179. r_1499_5_rvs_complex_formation
   KLMA_10386_folding [cell envelope] -> r 1499 5 rvs complex [cytoplasm]

7180. r_1506_5_fwd_complex_formation
   KLMA_10386_folding [cell envelope] -> r 1506 5 fwd complex [cytoplasm]

7181. r_1506_5_rvs_complex_formation
   KLMA_10386_folding [cell envelope] -> r 1506 5 rvs complex [cytoplasm]

7182. r_1559_26_complex_formation
   KLMA_10386_folding [cell envelope] -> r 1559 26 complex [cytoplasm]

7183. r_1560_26_complex_formation
   KLMA_10386_folding [cell envelope] -> r 1560 26 complex [cytoplasm]

7184. KLMA_10394_Post_translation_PSTA_sec_BIP_NEFS_complex
   15 ATP [cytoplasm] + 15 H2O [cytoplasm] + KLMA 10394 translocate 3 [cytoplasm] -> 15 H+ [cytoplasm] + 15 ADP [cytoplasm] + 15 phosphate [cytoplasm] + KLMA_10394 [endoplasmic reticulum]

7185. KLMA_10394_Survaliancecplx formation of misfoled protein_Yos9p_Hrd1p_Hrd3p (KLMA_10394_ERADL_sec_Sbh1p_Sss1p_Ssh1p_Cdc48p_Ubx2p_Ufd1p_Npl4p_complex)
   8 Ubiquitin for Transfer [cytoplasm] + KLMA_10394_misf_G5 [endoplasmic reticulum] -> 8 Ubiquitin [cytoplasm] + KLMA 10394 misf G6 [cytoplasm]

7186. KLMA 10394 mature LDSV Arf1p Sec3p Sec5p Sec6p Sec8p Sec10p Sec15p Exo70p Exo84p Sec4p Chc1p Clc1p (KLMA_10394_LDSV_sec_Arf1p_Sec3p_Sec5p_Sec6p_Sec8p_Sec10p_Sec15p_Exo70p_Exo84p_Sec4p_Chc1p_Clc1p_complex)
   H2O [cytoplasm] + GTP [cytoplasm] + KLMA 10394 mature[Golgi] [Golgi] -> H+ [cytoplasm] + phosphate [cytoplasm] + GDP [cytoplasm] + KLMA_10394_folding [cell envelope]

7187. r_1318_14_complex_formation
   KLMA_10394_folding [cell envelope] -> r 1318 14 complex [cytoplasm]

7188. r_1319_14_fwd_complex_formation
   KLMA_10394_folding [cell envelope] -> r 1319 14 fwd complex [cytoplasm]

7189. r_1319_14_rvs_complex_formation
   KLMA_10394_folding [cell envelope] -> r 1319 14 rvs complex [cytoplasm]

7190. r_1322_6_complex_formation
   KLMA_10394_folding [cell envelope] -> r 1322 6 complex [cytoplasm]

7191. r_1327_14_complex_formation
   KLMA_10394_folding [cell envelope] -> r 1327 14 complex [cytoplasm]

7192. r_1330_14_complex_formation
   KLMA_10394_folding [cell envelope] -> r 1330 14 complex [cytoplasm]

7193. r_1332_9_complex_formation
   KLMA_10394_folding [cell envelope] -> r 1332 9 complex [cytoplasm]

7194. r_1340_6_complex_formation
   KLMA_10394_folding [cell envelope] -> r 1340 6 complex [cytoplasm]

7195. r_1342_14_complex_formation
   KLMA_10394_folding [cell envelope] -> r 1342 14 complex [cytoplasm]

7196. r_1345_9_complex_formation
   KLMA_10394_folding [cell envelope] -> r 1345 9 complex [cytoplasm]

7197. r_1346_3_fwd_complex_formation
   KLMA_10394_folding [cell envelope] -> r 1346 3 fwd complex [cytoplasm]

7198. r_1346_3_rvs_complex_formation
   KLMA_10394_folding [cell envelope] -> r 1346 3 rvs complex [cytoplasm]

7199. r_1354_14_complex_formation
   KLMA_10394_folding [cell envelope] -> r 1354 14 complex [cytoplasm]

7200. r_1356_12_complex_formation
   KLMA_10394_folding [cell envelope] -> r 1356 12 complex [cytoplasm]

7201. r_1357_15_complex_formation
   KLMA_10394_folding [cell envelope] -> r 1357 15 complex [cytoplasm]

7202. r_1359_6_complex_formation
   KLMA_10394_folding [cell envelope] -> r 1359 6 complex [cytoplasm]

7203. r_1361_14_complex_formation
   KLMA_10394_folding [cell envelope] -> r 1361 14 complex [cytoplasm]

7204. r_1362_9_complex_formation
   KLMA_10394_folding [cell envelope] -> r 1362 9 complex [cytoplasm]

7205. r_1363_15_complex_formation
   KLMA_10394_folding [cell envelope] -> r 1363 15 complex [cytoplasm]

7206. r_1364_14_complex_formation
   KLMA_10394_folding [cell envelope] -> r 1364 14 complex [cytoplasm]

7207. r_1365_14_complex_formation
   KLMA_10394_folding [cell envelope] -> r 1365 14 complex [cytoplasm]

7208. r_1367_15_complex_formation
   KLMA_10394_folding [cell envelope] -> r 1367 15 complex [cytoplasm]

7209. r_1368_12_complex_formation
   KLMA_10394_folding [cell envelope] -> r 1368 12 complex [cytoplasm]

7210. r_1369_14_complex_formation
   KLMA_10394_folding [cell envelope] -> r 1369 14 complex [cytoplasm]

7211. r_1370_6_complex_formation
   KLMA_10394_folding [cell envelope] -> r 1370 6 complex [cytoplasm]

7212. r_1371_14_complex_formation
   KLMA_10394_folding [cell envelope] -> r 1371 14 complex [cytoplasm]

7213. r_1373_14_complex_formation
   KLMA_10394_folding [cell envelope] -> r 1373 14 complex [cytoplasm]

7214. r_1374_14_complex_formation
   KLMA_10394_folding [cell envelope] -> r 1374 14 complex [cytoplasm]

7215. r_1375_14_complex_formation
   KLMA_10394_folding [cell envelope] -> r 1375 14 complex [cytoplasm]

7216. r_1376_14_complex_formation
   KLMA_10394_folding [cell envelope] -> r 1376 14 complex [cytoplasm]

7217. r_1377_15_complex_formation
   KLMA_10394_folding [cell envelope] -> r 1377 15 complex [cytoplasm]

7218. r_1378_15_complex_formation
   KLMA_10394_folding [cell envelope] -> r 1378 15 complex [cytoplasm]

7219. r_1379_14_complex_formation
   KLMA_10394_folding [cell envelope] -> r 1379 14 complex [cytoplasm]

7220. r_1401_14_complex_formation
   KLMA_10394_folding [cell envelope] -> r 1401 14 complex [cytoplasm]

7221. r_1402_14_complex_formation
   KLMA_10394_folding [cell envelope] -> r 1402 14 complex [cytoplasm]

7222. r_1403_14_complex_formation
   KLMA_10394_folding [cell envelope] -> r 1403 14 complex [cytoplasm]

7223. r_1420_2_fwd_complex_formation
   KLMA_10394_folding [cell envelope] -> r 1420 2 fwd complex [cytoplasm]

7224. r_1420_2_rvs_complex_formation
   KLMA_10394_folding [cell envelope] -> r 1420 2 rvs complex [cytoplasm]

7225. r_1422_2_fwd_complex_formation
   KLMA_10394_folding [cell envelope] -> r 1422 2 fwd complex [cytoplasm]

7226. r_1422_2_rvs_complex_formation
   KLMA_10394_folding [cell envelope] -> r 1422 2 rvs complex [cytoplasm]

7227. r_1451_5_fwd_complex_formation
   KLMA_10394_folding [cell envelope] -> r 1451 5 fwd complex [cytoplasm]

7228. r_1451_5_rvs_complex_formation
   KLMA_10394_folding [cell envelope] -> r 1451 5 rvs complex [cytoplasm]

7229. r_1453_5_fwd_complex_formation
   KLMA_10394_folding [cell envelope] -> r 1453 5 fwd complex [cytoplasm]

7230. r_1453_5_rvs_complex_formation
   KLMA_10394_folding [cell envelope] -> r 1453 5 rvs complex [cytoplasm]

7231. r_1458_5_fwd_complex_formation
   KLMA_10394_folding [cell envelope] -> r 1458 5 fwd complex [cytoplasm]

7232. r_1458_5_rvs_complex_formation
   KLMA_10394_folding [cell envelope] -> r 1458 5 rvs complex [cytoplasm]

7233. r_1462_3_fwd_complex_formation
   KLMA_10394_folding [cell envelope] -> r 1462 3 fwd complex [cytoplasm]

7234. r_1462_3_rvs_complex_formation
   KLMA_10394_folding [cell envelope] -> r 1462 3 rvs complex [cytoplasm]

7235. r_1463_3_fwd_complex_formation
   KLMA_10394_folding [cell envelope] -> r 1463 3 fwd complex [cytoplasm]

7236. r_1463_3_rvs_complex_formation
   KLMA_10394_folding [cell envelope] -> r 1463 3 rvs complex [cytoplasm]

7237. KLMA_10402_Post_translation_PSTA_sec_BIP_NEFS_complex
   19 ATP [cytoplasm] + 19 H2O [cytoplasm] + KLMA 10402 translocate 3 [cytoplasm] -> 19 H+ [cytoplasm] + 19 ADP [cytoplasm] + 19 phosphate [cytoplasm] + KLMA_10402 [endoplasmic reticulum]

7238. KLMA_10402_Survaliancecplx formation of misfoled protein_Yos9p_Hrd1p_Hrd3p (KLMA_10402_ERADL_sec_Sbh1p_Sss1p_Ssh1p_Cdc48p_Ubx2p_Ufd1p_Npl4p_complex)
   8 Ubiquitin for Transfer [cytoplasm] + KLMA_10402_misf_G5 [endoplasmic reticulum] -> 8 Ubiquitin [cytoplasm] + KLMA 10402 misf G6 [cytoplasm]

7239. KLMA 10402 mature LDSV Arf1p Sec3p Sec5p Sec6p Sec8p Sec10p Sec15p Exo70p Exo84p Sec4p Chc1p Clc1p (KLMA_10402_LDSV_sec_Arf1p_Sec3p_Sec5p_Sec6p_Sec8p_Sec10p_Sec15p_Exo70p_Exo84p_Sec4p_Chc1p_Clc1p_complex)
   H2O [cytoplasm] + GTP [cytoplasm] + KLMA 10402 mature[Golgi] [Golgi] -> H+ [cytoplasm] + phosphate [cytoplasm] + GDP [cytoplasm] + KLMA_10402_folding [cell envelope]

7240. r_0348_3_complex_formation
   KLMA_10402_folding [cell envelope] -> r 0348 3 complex [cytoplasm]

7241. r_0349_8_complex_formation
   KLMA_10402_folding [cell envelope] -> r 0349 8 complex [cytoplasm]

7242. r_0351_8_complex_formation
   KLMA_10402_folding [cell envelope] -> r 0351 8 complex [cytoplasm]

7243. r_0353_fwd_complex_formation
   KLMA_10402_folding [cell envelope] -> r 0353 fwd complex [cytoplasm]

7244. r_0353_rvs_complex_formation
   KLMA_10402_folding [cell envelope] -> r 0353 rvs complex [cytoplasm]

7245. r_0354_fwd_complex_formation
   KLMA_10402_folding [cell envelope] -> r 0354 fwd complex [cytoplasm]

7246. r_0354_rvs_complex_formation
   KLMA_10402_folding [cell envelope] -> r 0354 rvs complex [cytoplasm]

7247. r_1121_8_complex_formation
   KLMA_10402_folding [cell envelope] -> r 1121 8 complex [cytoplasm]

7248. Importing KLMA_10429 into m (KLMA_10429_importing_m)
   KLMA 10429 peptide [cytoplasm] -> KLMA 10429 peptide [mitochondrion]

7249. export KLMA_10429 subunit from m (KLMA_10429_subunit_export_m)
   KLMA 10429 subunit [mitochondrion] -> KLMA 10429 subunit [cytoplasm]

7250. Importing KLMA_10437 into p (KLMA_10437_importing_p)
   KLMA 10437 peptide [cytoplasm] -> KLMA 10437 peptide [peroxisome]

7251. export KLMA_10437 subunit from p (KLMA_10437_subunit_export_p)
   KLMA 10437 subunit [peroxisome] -> KLMA 10437 subunit [cytoplasm]

7252. Importing KLMA_10439 into m (KLMA_10439_importing_m)
   KLMA 10439 peptide [cytoplasm] -> KLMA 10439 peptide [mitochondrion]

7253. export KLMA_10439 subunit from m (KLMA_10439_subunit_export_m)
   KLMA 10439 subunit [mitochondrion] -> KLMA 10439 subunit [cytoplasm]

7254. KLMA_10475_Post_translation_PSTA_sec_BIP_NEFS_complex
   13 ATP [cytoplasm] + 13 H2O [cytoplasm] + KLMA 10475 translocate 3 [cytoplasm] -> 13 H+ [cytoplasm] + 13 ADP [cytoplasm] + 13 phosphate [cytoplasm] + KLMA_10475 [endoplasmic reticulum]

7255. KLMA_10475_Survaliancecplx formation of misfoled protein_Yos9p_Hrd1p_Hrd3p (KLMA_10475_ERADL_sec_Sbh1p_Sss1p_Ssh1p_Cdc48p_Ubx2p_Ufd1p_Npl4p_complex)
   8 Ubiquitin for Transfer [cytoplasm] + KLMA_10475_misf_G5 [endoplasmic reticulum] -> 8 Ubiquitin [cytoplasm] + KLMA 10475 misf G6 [cytoplasm]

7256. KLMA 10475 mature LDSV Arf1p Sec3p Sec5p Sec6p Sec8p Sec10p Sec15p Exo70p Exo84p Sec4p Chc1p Clc1p (KLMA_10475_LDSV_sec_Arf1p_Sec3p_Sec5p_Sec6p_Sec8p_Sec10p_Sec15p_Exo70p_Exo84p_Sec4p_Chc1p_Clc1p_complex)
   H2O [cytoplasm] + GTP [cytoplasm] + KLMA 10475 mature[Golgi] [Golgi] -> H+ [cytoplasm] + phosphate [cytoplasm] + GDP [cytoplasm] + KLMA_10475_folding [cell envelope]

7257. r_1310_10_fwd_complex_formation
   KLMA_10475_folding [cell envelope] -> r 1310 10 fwd complex [cytoplasm]

7258. r_1310_10_rvs_complex_formation
   KLMA_10475_folding [cell envelope] -> r 1310 10 rvs complex [cytoplasm]

7259. r_1360_10_fwd_complex_formation
   KLMA_10475_folding [cell envelope] -> r 1360 10 fwd complex [cytoplasm]

7260. r_1360_10_rvs_complex_formation
   KLMA_10475_folding [cell envelope] -> r 1360 10 rvs complex [cytoplasm]

7261. r_1478_22_fwd_complex_formation
   KLMA_10475_folding [cell envelope] -> r 1478 22 fwd complex [cytoplasm]

7262. r_1478_22_rvs_complex_formation
   KLMA_10475_folding [cell envelope] -> r 1478 22 rvs complex [cytoplasm]

7263. Importing KLMA_10493 into m (KLMA_10493_importing_m)
   KLMA 10493 peptide [cytoplasm] -> KLMA 10493 peptide [mitochondrion]

7264. export KLMA_10493 subunit from m (KLMA_10493_subunit_export_m)
   KLMA 10493 subunit [mitochondrion] -> KLMA 10493 subunit [cytoplasm]

7265. KLMA_10498 Signal peptidase (KLMA_10498_co_translation_TC_sec_SPC_complex)
   H2O [cytoplasm] + KLMA 10498 translocate 3 [cytoplasm] -> KLMA_10498 [endoplasmic reticulum] + KLMA_10498_sp [endoplasmic reticulum]

7266. KLMA_10498_export sp to cytosol (KLMA_10498_export_sp_to_c)
   KLMA_10498_sp [endoplasmic reticulum] -> KLMA 10498 sp [cytoplasm]